AGORA2 Escherichia coli KTE156: Pyruvate metabolism
Organism: Escherichia coli KTE156
32 reactions and 63 genes.

1. L-Citramalyl-CoA hydro-lyase (3SCITMCOAHL)
   (3S)-citramalyl-CoA(5-) <=> H2O + itaconyl-CoA(5-)  (cytosol)
   Genes: A31A_RS01345

2. aldehyde dehydrogenase (aminoacetaldehyde, nad[c]) (AACGLYDH), EC 1.2.1.3
   Aminoacetaldehyde + H2O + NAD+ <=> Glycine + 2 H+ + NADH  (cytosol)
   Genes: WP_000183980.1 or WP_000153502.1

3. (R)-Acetoin racemase (ACTNR)
   (R)-Acetoin <=> (S)-Acetoin  (cytosol)
   Genes: WP_000816280.1 or A31A_RS02955

4. 2-Oxogluterate synthase (AKGS), EC 1.2.4.2, 1.8.1.4, 2.3.1.61
   CO2 + NADH + Succinyl-CoA => 2-Oxoglutarate + CoA + NAD+  (cytosol)
   Genes: A31A_RS15980 or A31A_RS15975

5. alcohol dehydrogenase (glycerol) (ALCD19), EC 1.1.1.1
   D-Glyceraldehyde + H+ + NADH <=> Glycerol + NAD+  (cytosol)
   Genes: A31A_RS12445 or A31A_RS01945 or WP_001058802.1 or A31A_RS17755 or A31A_RS13460 or A31A_RS19780 or WP_000741518.1

6. Lactaldehyde Dehydrogenase (LCADi), EC 1.2.1.22
   H2O + (S)-lactaldehyde + NAD+ => 2 H+ + L-lactate + NADH  (cytosol)
   Genes: A31A_RS01950 or A31A_RS12750

7. S lactate acetaldehyde lyase formate forming (LACL)
   L-lactate => Acetaldehyde + Formate  (cytosol)
   Genes: A31A_RS19245

8. acetaldehyde dehydrogenase (acetylating) (ACALD), EC 1.2.1.10
   Acetaldehyde + CoA + NAD+ <=> Acetyl-CoA + H+ + NADH  (cytosol)
   Genes: A31A_RS07510 or WP_000044314.1 or A31A_RS13460

9. Acetyl-CoA:carbon-dioxide ligase (ADP-forming) (ACCOACL), EC 6.4.1.2
   Acetyl-CoA + Carboxybiotin-carboxyl-carrier protein => Holocarboxylase (biotin covalent bound to Lys residue of apoC) + Malonyl-CoA  (cytosol)
   Genes: A31A_RS18260 and A31A_RS08125

10. Pyruvate-flavodoxin oxidoreductase (EC 1.2.7.-) (POR4), EC 1.2.7.1
   Acetyl-CoA + CO2 + Reduced ferredoxin <=> CoA + Oxidized ferredoxin + H+ + Pyruvate  (cytosol)
   Genes: A31A_RS12925

11. 4-hydroxy-2-oxohexanoate pyruvate-lyase (propanal-forming) (HOHPL)
   Propanal + Pyruvate <=> 4-Hydroxy-2-oxohexanoate  (cytosol)
   Genes: WP_001013499.1 or A31A_RS17625

12. D-Lactate Dehydrogenase (LDH_D), EC 1.1.1.28
   D-lactate + NAD+ <=> H+ + NADH + Pyruvate  (cytosol)
   Genes: (A31A_RS12910 or A31A_RS09045) or (A31A_RS12910 or A31A_RS09045)

13. pyruvate formate lyase (PFL), EC 2.3.1.54
   CoA + Pyruvate => Acetyl-CoA + Formate  (cytosol)
   Genes: (A31A_RS00095 or A31A_RS15520 or A31A_RS04280 or A31A_RS25225) or (A31A_RS00090 or A31A_RS15125 or A31A_RS15515)

14. phosphotransacetylase (PTAr), EC 2.3.1.8
   Acetyl-CoA + phosphate <=> Acetyl phosphate + CoA  (cytosol)
   Genes: WP_000086722.1 or A31A_RS08220

15. acetate kinase (ACKr), EC 2.7.2.1
   Acetate + ATP <=> Acetyl phosphate + ADP  (cytosol)
   Genes: (A31A_RS04275 or A31A_RS08225 or WP_000095707.1) or (A31A_RS04275 or WP_001295545.1)

16. acylphosphatase (2) (ACYP_2), EC 3.6.1.7
   Acetyl phosphate + H2O => Acetate + H+ + phosphate  (cytosol)
   Genes: A31A_RS14665

17. Pyrophosphate:acetate phosphotransferase (PPIACPT)
   Acetate + Diphosphate => Acetyl phosphate + phosphate  (cytosol)
   Genes: WP_000855388.1 or A31A_RS16805 or A31A_RS17765

18. Formate-hydrogen lyase (FHL), EC 1.2.1.2, 1.12.1.2
   Formate + H+ => CO2 + Hydrogen  (cytosol)

19. pyruvate oxidase (POX), EC 1.2.2.2
   H2O + Pyruvate + Ubiquinone-8 => Acetate + CO2 + Ubiquinol-8  (cytosol)
   Genes: A31A_RS15280

20. L-Lactate dehydrogenase, irreversible (L_LACD)
   2 Ferricytochrome c + L-lactate => 2 Ferrocytochrome C + 2 H+ + Pyruvate  (cytosol)
   Genes: A31A_RS01870 or A31A_RS22515

21. L-Lactate dehydrogenase (ubiquinone) (L_LACD2), EC 1.1.2.3
   L-lactate + Ubiquinone-8 => Pyruvate + Ubiquinol-8  (cytosol)
   Genes: A31A_RS22515 or A31A_RS01870

22. L-Lactate dehydrogenase (menaquinone) (L_LACD3), EC 1.1.2.3
   L-lactate + Menaquinone 8 => Menaquinol 8 + Pyruvate  (cytosol)
   Genes: A31A_RS22515 or A31A_RS01870

23. Lactaldehyde reductase (glycolaldehyde) (LCAR2)
   glycolaldehyde + H+ + NADH <=> 1,2-Ethanediol + NAD+  (cytosol)
   Genes: WP_000013588.1 or A31A_RS05880

24. Malic Enzyme (NADP) (ME2), EC 1.1.1.40
   L-malate + NADP+ => CO2 + NADPH + Pyruvate  (cytosol)
   Genes: A31A_RS07470 or WP_000342644.1

25. Dihydroxyacetone phosphotransferase (DHAPT), EC 2.7.1.121
   glycerone + Phosphoenolpyruvate => Dihydroxyacetone phosphate + Pyruvate  (cytosol)
   Genes: A31A_RS13675 or A31A_RS13675 or A31A_RS13675 or A31A_RS13670 or A31A_RS13675 or A31A_RS13665

26. Methylglyoxal Synthase (MGSA), EC 4.2.3.3
   Dihydroxyacetone phosphate => methylglyoxal + phosphate  (cytosol)
   Genes: A31A_RS14690 or WP_000424181.1

27. Lactoylglutathione Lyase (LGTHL), EC 4.4.1.5
   Reduced glutathione + methylglyoxal => (R)-S-lactoylglutathionate(1-)  (cytosol)
   Genes: A31A_RS11605 or WP_001237796.1

28. Hydroxyacylglutathione Hydrolase (GLYOX), EC 3.1.2.6
   H2O + (R)-S-lactoylglutathionate(1-) => Reduced glutathione + H+ + D-lactate  (cytosol)
   Genes: WP_001052715.1 or A31A_RS18135

29. D-Lactate dehydrogenase irreversible (D_LACD), EC 1.1.2.4, 1.1.2.5
   2 Ferricytochrome c + D-lactate => 2 Ferrocytochrome C + 2 H+ + Pyruvate  (cytosol)
   Genes: A31A_RS09045 or A31A_RS12910

30. D-lactate dehydrogenase (LDH_D2), EC 1.1.2.4
   D-lactate + Ubiquinone-8 => Pyruvate + Ubiquinol-8  (cytosol)
   Genes: A31A_RS12910 or A31A_RS09045

31. phosphoenolpyruvate carboxylase (PPC), EC 4.1.1.31
   CO2 + H2O + Phosphoenolpyruvate => H+ + Oxaloacetate + phosphate  (cytosol)
   Genes: A31A_RS00070 or WP_001005586.1

32. Pyrophosphate:oxaloacetate carboxy-lyase (transphosphorylating) (PPIOAACL)
   Oxaloacetate + Diphosphate => CO2 + Phosphoenolpyruvate + phosphate  (cytosol)
   Genes: A31A_RS05260 or WP_000122080.1